A KEGG organism pathway
Organism: Sphingobacterium sp. R2 (Prokaryotes > Bacteria > Bacteroidota > Sphingobacterium)
Genes are placed on KEGG's reference pathway by orthology. The organism may not use every step.
Only part of this genome's gene assignments is listed here.

Reactions
* Oxaloacetate + Propanoyl-CoA <=> 2-Methylcitrate. 2-Methylcitrate + CoA <=> Propanoyl-CoA + Oxaloacetate + H2O (R00931, EC 2.3.3.5). Catalysed by 2-methylcitrate synthase: prpC (VXM68_18740).
* (Z)-But-2-ene-1,2,3-tricarboxylate <=> (2S,3R)-3-Hydroxybutane-1,2,3-tricarboxylate. (2S,3R)-3-Hydroxybutane-1,2,3-tricarboxylate <=> (Z)-But-2-ene-1,2,3-tricarboxylate + H2O (R04425, EC 4.2.1.99). Catalysed by aconitate hydratase A / 2-methylisocitrate dehydratase: VXM68_17440.
* (2S,3R)-3-Hydroxybutane-1,2,3-tricarboxylate <=> Succinate. (2S,3R)-3-Hydroxybutane-1,2,3-tricarboxylate <=> Pyruvate + Succinate (R00409, EC 4.1.3.30). Catalysed by methylisocitrate lyase: prpB (VXM68_18745).
* Propanoyl-CoA <=> Propionyladenylate. Propionyladenylate + CoA <=> AMP + Propanoyl-CoA (R00926, EC 6.2.1.1). Catalysed by acetyl-CoA synthetase: acs (VXM68_02320).
* Propionyladenylate <=> Propanoate. ATP + Propanoate <=> Diphosphate + Propionyladenylate (R01354, EC 6.2.1.1). Catalysed by acetyl-CoA synthetase: acs.
* Enzyme N6-(dihydrolipoyl)lysine => Enzyme N6-(lipoyl)lysine. Enzyme N6-(dihydrolipoyl)lysine + NAD+ <=> Enzyme N6-(lipoyl)lysine + NADH + H+ (R07618, EC 1.8.1.4). Catalysed by dihydrolipoyl dehydrogenase: lpdA (VXM68_09025), lpdA (VXM68_09040).
* Acetyl-CoA => Malonyl-CoA. ATP + Acetyl-CoA + HCO3- <=> ADP + Orthophosphate + Malonyl-CoA (R00742, EC 6.4.1.2). Catalysed by acetyl-CoA carboxylase, biotin carboxylase subunit: accC (VXM68_09370); acetyl-CoA carboxylase carboxyl transferase subunit beta: accD (VXM68_08850); acetyl-CoA carboxylase biotin carboxyl carrier protein: accB (VXM68_09375).
* Succinate <=> Succinyl-CoA. ATP + Succinate + CoA <=> ADP + Orthophosphate + Succinyl-CoA (R00405, EC 6.2.1.5). Catalysed by succinyl-CoA synthetase alpha subunit: sucD (VXM68_09630); succinyl-CoA synthetase beta subunit: sucC (VXM68_09000).
* Glycerone phosphate => Methylglyoxal. Glycerone phosphate <=> Methylglyoxal + Orthophosphate (R01016, EC 4.2.3.3). Catalysed by methylglyoxal synthase: VXM68_17055.

The pathway described above: Propanoate metabolism - Sphingobacterium sp. R2
KEGG pathway sprz00640
Class: Metabolism > Carbohydrate metabolism

Modules complete in this genome
* Methylcitrate cycle (M00982)
